# Metabolic pathways - Xiphias gladius (swordfish) (part 7 of 14)
KEGG pathway xgl01100
Organism: Xiphias gladius (swordfish) (Eukaryotes > Animals > Fishes > other Teleostei)
Derived from the reference map by orthology, which does not show that the pathway is active here.

[Inositol phosphate metabolism, Ins(1,3,4,5)P4 => Ins(1,3,4)P3 => myo-inositol (module M00131, partly present)]
(1) 1D-myo-Inositol 1,3,4,5-tetrakisphosphate <=> 1D-myo-Inositol 1,3,4-trisphosphate. 1D-myo-Inositol 1,3,4,5-tetrakisphosphate + H2O <=> 1D-myo-Inositol 1,3,4-trisphosphate + Orthophosphate (R03430, EC 3.1.3.56). Catalysed by inositol polyphosphate 5-phosphatase INPP5A: inpp5a (120796548), inpp5l (120804982); inositol polyphosphate 5-phosphatase INPP5J/K: inpp5ka (120791721), inpp5kb (120802933), inpp5jb (120805223), inpp5ja (120806496).
(2) 1D-myo-Inositol 1,3,4-trisphosphate <=> D-myo-Inositol 3,4-bisphosphate. 1D-myo-Inositol 1,3,4-trisphosphate + H2O <=> D-myo-Inositol 3,4-bisphosphate + Orthophosphate (R03427, EC 3.1.3.57). Catalysed by inositol polyphosphate 1-phosphatase: inpp1 (120807198).
(3) D-myo-Inositol 3,4-bisphosphate <=> 1D-myo-Inositol 3-phosphate. D-myo-Inositol 3,4-bisphosphate + H2O <=> 1D-myo-Inositol 3-phosphate + Orthophosphate (R04372, EC 3.1.3.66). Catalysed by inositol polyphosphate-4-phosphatase: 120797232, 120797970, inpp4b (120800821), inpp4aa (120801225).
(4) 1D-myo-Inositol 3-phosphate <=> myo-Inositol. Reaction R01187. No gene is listed for this step.

[C21-Steroid hormone biosynthesis, progesterone => corticosterone/aldosterone (module M00108, partly present)]
(1) Progesterone <=> 11-Deoxycorticosterone. Progesterone + [Reduced NADPH---hemoprotein reductase] + Oxygen <=> 11-Deoxycorticosterone + [Oxidized NADPH---hemoprotein reductase] + H2O (R02213, EC 1.14.14.16). Catalysed by steroid 21-monooxygenase: cyp21a2.
(2) 11-Deoxycorticosterone <=> Corticosterone. 11-Deoxycorticosterone + 2 Reduced ferredoxin + Oxygen + 2 H+ <=> Corticosterone + 2 Oxidized ferredoxin + H2O (R03851, EC 1.14.15.4). Catalysed by steroid 11beta-monooxygenase: 120784322.
(3) Corticosterone <=> 18-Hydroxycorticosterone. Reaction R03262. No gene is listed for this step.
(4) 18-Hydroxycorticosterone <=> Aldosterone. Reaction R03263. No gene is listed for this step.

[Phosphatidylethanolamine (PE) biosynthesis, PA => PS => PE (module M00093, partly present)]
(1) Phosphatidate <=> CDP-diacylglycerol. CTP + Phosphatidate <=> Diphosphate + CDP-diacylglycerol (R01799, EC 2.7.7.41). Catalysed by phosphatidate cytidylyltransferase: cds1 (120804642), cds2 (120804979).
(2) CDP-diacylglycerol <=> Phosphatidylserine. Reaction R01800. No gene is listed for this step.
(3) Phosphatidylserine <=> Phosphatidylethanolamine. Phosphatidylserine <=> Phosphatidylethanolamine + CO2 (R02055, EC 4.1.1.65). Catalysed by phosphatidylserine decarboxylase: pisd (120806249).

[UDP-GlcA biosynthesis, myo-inositol => GlcA => UDP-GlcA (module M00994, partly present)]
(1) myo-Inositol <=> D-Glucuronate. myo-Inositol + Oxygen <=> D-Glucuronate + H2O (R01184, EC 1.13.99.1). Catalysed by inositol oxygenase: miox (120792832).
(2) D-Glucuronate <=> D-Glucuronate 1-phosphate. ATP + D-Glucuronate <=> ADP + D-Glucuronate 1-phosphate (R01476, EC 2.7.1.43). Catalysed by glucuronokinase: 120791653.
(3) D-Glucuronate 1-phosphate <=> UDP-glucuronate. Reaction R01381. No gene is listed for this step.

[Further reactions]
Obtusifoliol <=> 4alpha-Methyl-5alpha-ergosta-8,14,24(28)-trien-3beta-ol. Obtusifoliol + 3 [Reduced NADPH---hemoprotein reductase] + 3 Oxygen <=> 4alpha-Methyl-5alpha-ergosta-8,14,24(28)-trien-3beta-ol + Formate + 3 [Oxidized NADPH---hemoprotein reductase] + 4 H2O (R05731, EC 1.14.14.154). Catalysed by sterol 14alpha-demethylase: cyp51a1.
4alpha-Methyl-5alpha-ergosta-8,14,24(28)-trien-3beta-ol <=> 4alpha-Methylfecosterol. 4alpha-Methyl-5alpha-ergosta-8,14,24(28)-trien-3beta-ol + NADPH + H+ <=> 4alpha-Methylfecosterol + NADP+ (R07483, EC 1.3.1.70). Catalysed by Delta14-sterol reductase: tm7sf2.
4alpha-Methylfecosterol <=> 24-Methylenelophenol (R07484, EC 5.3.3.5). Catalysed by cholestenol Delta-isomerase: 120803509.
Delta7-Avenasterol <=> 5-Dehydroavenasterol. Delta7-Avenasterol + 2 Ferrocytochrome b5 + Oxygen + 2 H+ <=> 5-Dehydroavenasterol + 2 Ferricytochrome b5 + 2 H2O (R07486, EC 1.14.19.20). Catalysed by Delta7-sterol 5-desaturase: sc5d.
5-Dehydroavenasterol <=> Isofucosterol (R07487, EC 1.3.1.21). Catalysed by 7-dehydrocholesterol reductase: dhcr7.
Isofucosterol <=> beta-Sitosterol. Isofucosterol + NADPH + H+ <=> beta-Sitosterol + NADP+ (R07488, EC 1.3.1.-). Catalysed by Delta24-sterol reductase: dhcr24.
Episterol <=> 5-Dehydroepisterol. Episterol + 2 Ferrocytochrome b5 + Oxygen + 2 H+ <=> 5-Dehydroepisterol + 2 Ferricytochrome b5 + 2 H2O (R07491, EC 1.14.19.20). Catalysed by Delta7-sterol 5-desaturase: sc5d.
5-Dehydroepisterol <=> 24-Methylenecholesterol (R07492, EC 1.3.1.21). Catalysed by 7-dehydrocholesterol reductase: dhcr7.
24-Methylenecholesterol <=> Campesterol. 24-Methylenecholesterol + NADPH + H+ <=> Campesterol + NADP+ (R07493, EC 1.3.1.-). Catalysed by Delta24-sterol reductase: dhcr24.
(3S)-Citramalyl-CoA <=> Acetyl-CoA + Pyruvate (R00237, EC 4.1.3.25). Catalysed by (S)-citramalyl-CoA lyase: clybl (120801926).
OPC8-CoA <=> trans-2-Enoyl-OPC8-CoA. OPC8-CoA + FAD <=> trans-2-Enoyl-OPC8-CoA + FADH2 (R07888, EC 1.3.3.6). Catalysed by acyl-CoA oxidase: acox3.
3-Oxo-OPC8-CoA <=> OPC6-CoA. OPC6-CoA + Acetyl-CoA <=> CoA + 3-Oxo-OPC8-CoA (R07891, EC 2.3.1.16). Catalysed by acetyl-CoA acyltransferase 1: acaa1.
OPC6-CoA <=> trans-2-Enoyl-OPC6-CoA. OPC6-CoA + FAD <=> trans-2-Enoyl-OPC6-CoA + FADH2 (R07892, EC 1.3.3.6). Catalysed by acyl-CoA oxidase: acox3.
3-Oxo-OPC6-CoA <=> OPC4-CoA. OPC4-CoA + Acetyl-CoA <=> CoA + 3-Oxo-OPC6-CoA (R07895, EC 2.3.1.16). Catalysed by acetyl-CoA acyltransferase 1: acaa1.
OPC4-CoA <=> trans-2-Enoyl-OPC4-CoA. OPC4-CoA + FAD <=> trans-2-Enoyl-OPC4-CoA + FADH2 (R07896, EC 1.3.3.6). Catalysed by acyl-CoA oxidase: acox3.
3-Oxo-OPC4-CoA <=> (+)-7-Isojasmonic acid CoA. (+)-7-Isojasmonic acid CoA + Acetyl-CoA <=> CoA + 3-Oxo-OPC4-CoA (R07899, EC 2.3.1.16). Catalysed by acetyl-CoA acyltransferase 1: acaa1.
Pyruvate <=> Oxaloacetate. ATP + Pyruvate + HCO3- <=> ADP + Orthophosphate + Oxaloacetate (R00344, EC 6.4.1.1). Catalysed by pyruvate carboxylase: 120797585.
Citrate <=> Acetyl-CoA. ATP + Citrate + CoA <=> ADP + Orthophosphate + Acetyl-CoA + Oxaloacetate (R00352, EC 2.3.3.8). Catalysed by ATP citrate (pro-S)-lyase: aclya (120787218), aclyb (120794225).
(2S)-Ethylmalonyl-CoA <=> (2R)-Ethylmalonyl-CoA (R09979, EC 5.1.99.1). Catalysed by methylmalonyl-CoA/ethylmalonyl-CoA epimerase: mcee.
2-Oxoglutarate <=> L-Glutamate. L-Glutamate + NADP+ + H2O <=> 2-Oxoglutarate + Ammonia + NADPH + H+ (R00248, EC 1.4.1.3). Catalysed by glutamate dehydrogenase (NAD(P)+): glud1b (120794184), 120796284.
D-Erythrose 4-phosphate + Glycerone phosphate <=> Sedoheptulose 1,7-bisphosphate. Sedoheptulose 1,7-bisphosphate <=> Glycerone phosphate + D-Erythrose 4-phosphate (R01829, EC 4.1.2.13). Catalysed by fructose-bisphosphate aldolase, class I: aldob, aldoca, aldoab, aldocb.
3-Methyl-2-oxobutanoic acid <=> L-Valine. L-Valine + 2-Oxoglutarate <=> 3-Methyl-2-oxobutanoic acid + L-Glutamate (R01214, EC 2.6.1.42). Catalysed by branched-chain amino acid aminotransferase: 120806165.
(S)-3-Methyl-2-oxopentanoic acid <=> L-Isoleucine. L-Isoleucine + 2-Oxoglutarate <=> (S)-3-Methyl-2-oxopentanoic acid + L-Glutamate (R02199, EC 2.6.1.42). Catalysed by branched-chain amino acid aminotransferase: 120806165.
D-Glycerate <=> 2-Phospho-D-glycerate. D-Glycerate + ATP <=> 2-Phospho-D-glycerate + ADP (R08572, EC 2.7.1.165). Catalysed by glycerate 2-kinase: glyctk (120807123).
L-Glutamate <=> L-Glutamyl-tRNA(Glu). tRNA(Glu) + L-Glutamate + ATP <=> L-Glutamyl-tRNA(Glu) + Diphosphate + AMP (R05578, EC 6.1.1.17). Catalysed by glutamyl-tRNA synthetase: ears2 (120800653); bifunctional glutamyl/prolyl-tRNA synthetase: eprs1 (120789868).
Malonyl-[acp] methyl ester <=> 3-Ketoglutaryl-[acp] methyl ester. Malonyl-[acp] methyl ester + Malonyl-[acyl-carrier protein] <=> 3-Ketoglutaryl-[acp] methyl ester + CO2 + Acyl-carrier protein (R10115, EC 2.3.1.179). Catalysed by 3-oxoacyl-[acyl-carrier-protein] synthase II: oxsm.
Glutaryl-[acp] methyl ester <=> 3-Ketopimeloyl-[acp] methyl ester. Glutaryl-[acp] methyl ester + Malonyl-[acyl-carrier protein] <=> 3-Ketopimeloyl-[acp] methyl ester + CO2 + Acyl-carrier protein (R10119, EC 2.3.1.179). Catalysed by 3-oxoacyl-[acyl-carrier-protein] synthase II: oxsm.
alpha-D-Sedoheptulopyranose 7-phosphate <=> 2-epi-5-epi-Valiolone. alpha-D-Sedoheptulopyranose 7-phosphate <=> 2-epi-5-epi-Valiolone + Orthophosphate (R10937, EC 4.2.3.152). Catalysed by 2-epi-5-epi-valiolone synthase: eevs (120806967).
Dodecanoyl-[acyl-carrier protein] <=> Dodecanoic acid. Dodecanoyl-[acyl-carrier protein] + H2O <=> Acyl-carrier protein + Dodecanoic acid (R04014, EC 3.1.2.21). Catalysed by medium-chain acyl-[acyl-carrier-protein] hydrolase: olah (120786826).
Uridine <=> alpha-D-Ribose 1-phosphate. Uridine + Orthophosphate <=> Uracil + alpha-D-Ribose 1-phosphate (R01876, EC 2.4.2.3). Catalysed by uridine phosphorylase: upp1 (120784589), upp2 (120801326).
Riboflavin <=> FMN. ATP + Riboflavin <=> ADP + FMN (R00549, EC 2.7.1.26). Catalysed by riboflavin kinase: rfk (120805676).
FMN <=> FAD. ATP + FMN <=> Diphosphate + FAD (R00161, EC 2.7.7.2). Catalysed by FAD synthetase: flad1 (120784764).
5-Methoxy-2-methyl-3-(all-trans-polyprenyl)benzene-1,4-diol <=> 3-Demethylubiquinol. 5-Methoxy-2-methyl-3-(all-trans-polyprenyl)benzene-1,4-diol + Reduced acceptor + Oxygen <=> 3-Demethylubiquinol + Acceptor + H2O (R12067, EC 1.14.99.60). Catalysed by 3-demethoxyubiquinol 3-hydroxylase: coq7.
L-Cystathionine <=> L-Homocysteine. L-Cystathionine + H2O <=> L-Homocysteine + Ammonia + Pyruvate (R01286, EC 4.4.1.13). Catalysed by kynurenine---oxoglutarate transaminase / cysteine-S-conjugate beta-lyase / glutamine---phenylpyruvate transaminase: 120791385, kyat1 (120806273).
L-Homocysteine <=> L-Methionine. 5-Methyltetrahydrofolate + L-Homocysteine <=> Tetrahydrofolate + L-Methionine (R00946, EC 2.1.1.13). Catalysed by 5-methyltetrahydrofolate--homocysteine methyltransferase: mtr (120794472).
Cob(II)yrinate a,c diamide <=> Adenosyl cobyrinate a,c diamide. 2 ATP + 2 Cob(II)yrinate a,c diamide + [Reduced NADPH---hemoprotein reductase] <=> 2 Triphosphate + 2 Adenosyl cobyrinate a,c diamide + [Oxidized NADPH---hemoprotein reductase] (R12184, EC 2.5.1.17). Catalysed by cob(I)alamin adenosyltransferase: mmab (120805662).
5-Carboxy-2-pentenoyl-CoA <=> (3S)-3-Hydroxyadipyl-CoA. 5-Carboxy-2-pentenoyl-CoA + H2O <=> (3S)-3-Hydroxyadipyl-CoA (R06942, EC 4.2.1.17). Catalysed by enoyl-CoA hydratase: echs1; enoyl-CoA hydratase / 3-hydroxyacyl-CoA dehydrogenase / 3,2-trans-enoyl-CoA isomerase: ehhadh; enoyl-CoA hydratase / long-chain 3-hydroxyacyl-CoA dehydrogenase: hadhab.
(3S)-3-Hydroxyadipyl-CoA <=> 3-Oxoadipyl-CoA. (3S)-3-Hydroxyadipyl-CoA + NAD+ <=> 3-Oxoadipyl-CoA + NADH + H+ (R06941, EC 1.1.1.35). Catalysed by 3-hydroxyacyl-CoA dehydrogenase: hadh; enoyl-CoA hydratase / 3-hydroxyacyl-CoA dehydrogenase / 3,2-trans-enoyl-CoA isomerase: ehhadh.
D-Fructose 6-phosphate <=> D-Mannose 6-phosphate. D-Mannose 6-phosphate <=> D-Fructose 6-phosphate (R00772, EC 5.3.1.8). Catalysed by mannose-6-phosphate isomerase: mpi (120793829).
Oxaloacetate <=> L-Aspartate. L-Aspartate + 2-Oxoglutarate <=> Oxaloacetate + L-Glutamate (R00355, EC 2.6.1.1). Catalysed by aspartate aminotransferase, cytoplasmic: got1, 120800162, got1l1; aspartate aminotransferase, mitochondrial: got2b.
Pyruvate <=> L-Alanine. L-Alanine + 2-Oxoglutarate <=> Pyruvate + L-Glutamate (R00258, EC 2.6.1.2). Catalysed by alanine transaminase: si:ch211-217a12.1 (120789793), 120790679, gpt (120798706), 120798962.
L-Glutamate <=> N-Acetyl-L-glutamate. Acetyl-CoA + L-Glutamate <=> CoA + N-Acetyl-L-glutamate (R00259, EC 2.3.1.1). Catalysed by N-acetylglutamate synthase: nags (120785648).
7,8-Dihydroneopterin 3'-triphosphate <=> 6-Carboxy-5,6,7,8-tetrahydropterin. 7,8-Dihydroneopterin 3'-triphosphate + H2O <=> 6-Carboxy-5,6,7,8-tetrahydropterin + Acetaldehyde + Triphosphate (R09959, EC 4.1.2.50). Catalysed by 6-pyruvoyltetrahydropterin/6-carboxytetrahydropterin synthase: pts.
Acetate <=> Acetyl-CoA. ATP + Acetate + CoA <=> AMP + Diphosphate + Acetyl-CoA (R00235, EC 6.2.1.1). Catalysed by acetyl-CoA synthetase: 120788778, acss1 (120796268), acss2l (120799111), acss2 (120803382).
L-Gulonate <=> L-Gulono-1,4-lactone. L-Gulono-1,4-lactone + H2O <=> L-Gulonate (R02933, EC 3.1.1.17). Catalysed by gluconolactonase: rgn (120787438).
2-Oxo-3-hydroxy-4-phosphobutanoate <=> O-Phospho-4-hydroxy-L-threonine. O-Phospho-4-hydroxy-L-threonine + 2-Oxoglutarate <=> 2-Oxo-3-hydroxy-4-phosphobutanoate + L-Glutamate (R05085, EC 2.6.1.52). Catalysed by phosphoserine aminotransferase: psat1.
Pyridoxine phosphate <=> Pyridoxal phosphate. Pyridoxine phosphate + Oxygen <=> Hydrogen peroxide + Pyridoxal phosphate (R00278, EC 1.4.3.5). Catalysed by pyridoxamine 5'-phosphate oxidase: pnpo (120794880).
Thiamin monophosphate <=> Thiamine. Thiamin monophosphate + H2O <=> Thiamine + Orthophosphate (R02135, EC 3.1.3.1, 3.1.3.2). Catalysed by alkaline phosphatase: alpl, 120790722, 120791175, alp3; low molecular weight phosphotyrosine protein phosphatase: acp1 (120788966).
Thiamine <=> Thiamin diphosphate. ATP + Thiamine <=> AMP + Thiamin diphosphate (R00619, EC 2.7.6.2). Catalysed by thiamine pyrophosphokinase: tpk1 (120789702).
L-Tryptophan <=> Tryptamine. L-Tryptophan <=> Tryptamine + CO2 (R00685, EC 4.1.1.105, 4.1.1.28). Catalysed by aromatic-L-amino-acid/L-tryptophan decarboxylase: ddc.
2-trans,6-trans-Farnesal <=> Farnesoic acid. 2-trans,6-trans-Farnesal + NAD+ + H2O <=> Farnesoic acid + NADH + H+ (R08146, EC 1.2.1.3). Catalysed by aldehyde dehydrogenase (NAD+): 120783888, aldh16a1, 120792071, aldh3a2b.
L-Threonine <=> 2-Oxobutanoate. L-Threonine <=> 2-Oxobutanoate + Ammonia (R00996, EC 4.3.1.19). Catalysed by threonine dehydratase: 120796177; L-serine/L-threonine ammonia-lyase: sdsl, 120805291.
L-Cystathionine <=> L-Cysteine. L-Cystathionine + H2O <=> L-Cysteine + Ammonia + 2-Oxobutanoate (R01001, EC 4.4.1.1). Catalysed by cystathionine gamma-lyase: cth (120791029).
L-Tyrosine <=> Tyramine. L-Tyrosine <=> Tyramine + CO2 (R00736, EC 4.1.1.28). Catalysed by aromatic-L-amino-acid/L-tryptophan decarboxylase: ddc.
Ammonia <=> L-Glutamine. ATP + L-Glutamate + Ammonia <=> ADP + Orthophosphate + L-Glutamine (R00253, EC 6.3.1.2). Catalysed by glutamine synthetase: glulb (120790892), glula (120799229), 120799991, 120799992, 120806471.
(2R)-3-Sulfolactate <=> 3-Sulfopyruvate. (2R)-3-Sulfolactate + NAD+ <=> 3-Sulfopyruvate + NADH + H+ (R07136, EC 1.1.1.37). Catalysed by malate dehydrogenase: mdh1ab, 120800474; malate dehydrogenase: mdh2.
N-Acetylornithine <=> L-Ornithine. N-Acetylornithine + H2O <=> Acetate + L-Ornithine (R00669, EC 3.5.1.14). Catalysed by aminoacylase: 120783183.
L-Aspartate <=> beta-Alanine. L-Aspartate <=> beta-Alanine + CO2 (R00489, EC 4.1.1.11, 4.1.1.15). Catalysed by glutamate decarboxylase: gad2, 120798864, gad3, 120801341; sulfinoalanine decarboxylase / aspartate 1-decarboxylase: csad (120803660).
Acetoacetate <=> (R)-3-Hydroxybutanoate. (R)-3-Hydroxybutanoate + NAD+ <=> Acetoacetate + NADH + H+ (R01361, EC 1.1.1.30). Catalysed by 3-hydroxybutyrate dehydrogenase: bdh1 (120789671).
Spermine <=> 3-Aminopropanal. Spermine + Oxygen + H2O <=> Spermidine + 3-Aminopropanal + Hydrogen peroxide (R09076, EC 1.5.3.16). Catalysed by spermine oxidase: smox (120800555).
3-Aminopropanal <=> beta-Alanine. 3-Aminopropanal + NAD+ + H2O <=> beta-Alanine + NADH + H+ (R00904, EC 1.2.1.3, 1.2.1.5). Catalysed by aldehyde dehydrogenase (NAD+): 120783888, aldh16a1, 120792071, aldh3a2b; aldehyde dehydrogenase (NAD(P)+): aldh3b1 (120787923), aldh3b4 (120805661); aldehyde dehydrogenase family 9 member A1: aldh9a1a.1, aldh9a1b; aldehyde dehydrogenase family 7 member A1: aldh7a1.
dTDP-glucose <=> dTDP-4-oxo-6-deoxy-D-glucose. dTDP-glucose <=> dTDP-4-oxo-6-deoxy-D-glucose + H2O (R06513, EC 4.2.1.46). Catalysed by dTDP-glucose 4,6-dehydratase: 120798096.
N-Acetyl-alpha-D-galactosamine 1-phosphate <=> UDP-N-acetyl-D-galactosamine. UTP + N-Acetyl-alpha-D-galactosamine 1-phosphate <=> Diphosphate + UDP-N-acetyl-D-galactosamine (R10183, EC 2.7.7.83). Catalysed by UDP-N-acetylglucosamine/UDP-N-acetylgalactosamine diphosphorylase: uap1, uap1l1.
Glycerone <=> Glycerone phosphate. ATP + Glycerone <=> ADP + Glycerone phosphate (R01011, EC 2.7.1.29). Catalysed by triose/dihydroxyacetone kinase / FAD-AMP lyase (cyclizing): tkfc (120797148).
(S)-Malate <=> Pyruvate + CO2. (S)-Malate + NADP+ <=> Pyruvate + CO2 + NADPH + H+ (R00216, EC 1.1.1.40). Catalysed by malate dehydrogenase (oxaloacetate-decarboxylating)(NADP+): me1 (120784625), me3 (120801536).
Sulfate <=> Adenylyl sulfate. ATP + Sulfate <=> Diphosphate + Adenylyl sulfate (R00529, EC 2.7.7.4). Catalysed by 3'-phosphoadenosine 5'-phosphosulfate synthase: 120796965, papss1 (120800754).
Adenylyl sulfate <=> 3'-Phosphoadenylyl sulfate. ATP + Adenylyl sulfate <=> ADP + 3'-Phosphoadenylyl sulfate (R00509, EC 2.7.1.25). Catalysed by 3'-phosphoadenosine 5'-phosphosulfate synthase: 120796965, papss1.
2,5-Dioxopentanoate <=> 2-Oxoglutarate. 2,5-Dioxopentanoate + NADP+ + H2O <=> 2-Oxoglutarate + NADPH + H+ (R00264, EC 1.2.1.3). Catalysed by aldehyde dehydrogenase (NAD+): 120783888, aldh16a1, 120792071, aldh3a2b.
Phenylpyruvate <=> L-Phenylalanine. L-Phenylalanine + 2-Oxoglutarate <=> Phenylpyruvate + L-Glutamate (R00694, EC 2.6.1.1, 2.6.1.5). Catalysed by tyrosine aminotransferase: tat; aspartate aminotransferase, cytoplasmic: got1, 120800162, got1l1; aspartate aminotransferase, mitochondrial: got2b.
L-Glutamate 5-semialdehyde <=> L-Glutamate. L-Glutamate 5-semialdehyde + NADP+ + H2O <=> L-Glutamate + NADPH + H+ (R13148, EC 1.2.1.88). Catalysed by 1-pyrroline-5-carboxylate dehydrogenase: aldh4a1 (120807531).
D-Mannose 6-phosphate <=> 3-Deoxy-D-glycero-D-galacto-non-2-ulopyranosonate 9-phosphate. Phosphoenolpyruvate + D-Mannose 6-phosphate + H2O <=> 3-Deoxy-D-glycero-D-galacto-non-2-ulopyranosonate 9-phosphate + Orthophosphate (R11439, EC 2.5.1.132). Catalysed by sialic acid synthase: nansa.
3-Deoxy-D-glycero-D-galacto-non-2-ulopyranosonate <=> CMP-3-deoxy-D-glycero-D-galacto-non-2-ulopyranosonate. CTP + 3-Deoxy-D-glycero-D-galacto-non-2-ulopyranosonate <=> Diphosphate + CMP-3-deoxy-D-glycero-D-galacto-non-2-ulopyranosonate (R11441, EC 2.7.7.92). Catalysed by N-acylneuraminate/3-deoxy-D-glycero-D-galacto-nononate cytidylyltransferase: cmasa.
UDP-glucuronate <=> UDP-D-xylose. UDP-glucuronate <=> UDP-D-xylose + CO2 (R01384, EC 4.1.1.35). Catalysed by UDP-glucuronate decarboxylase: uxs1 (120801390).
N-Acetyl-D-glucosamine <=> N-Acetyl-D-glucosamine 6-phosphate. ATP + N-Acetyl-D-glucosamine <=> ADP + N-Acetyl-D-glucosamine 6-phosphate (R01201, EC 2.7.1.59). Catalysed by N-acetylglucosamine kinase: nagk (120797078).
L-Ornithine <=> Putrescine. L-Ornithine <=> Putrescine + CO2 (R00670, EC 4.1.1.17). Catalysed by ornithine decarboxylase: odc1 (120795809).
Lc3Cer <=> Paragloboside. UDP-D-galactose + Lc3Cer <=> UDP + Paragloboside (R05977, EC 2.4.1.275, 2.4.1.-). Catalysed by beta-1,4-galactosyltransferase 1: b4galt1l, 120790010; beta-1,4-galactosyltransferase 2: b4galt2; beta-1,4-galactosyltransferase 3: si:dkey-199f5.8, b4galt3; beta-1,4-galactosyltransferase 4: b4galt4 (120802943).
Hexadecanoic acid <=> Palmitoyl-CoA. ATP + Hexadecanoic acid + CoA <=> AMP + Palmitoyl-CoA + Diphosphate (R01280, EC 6.2.1.3). Catalysed by long-chain-fatty-acid---CoA ligase: acsl4a (120785094), 120785184, acsl3a (120791843), acsl5 (120794294), 120799185, acsl1a (120799688), acsl6 (120802220), acsl2 (120804757); long-chain-fatty-acid---CoA ligase: acsbg2 (120790744), acsbg1 (120793485), 120804996.
Ubiquinone + NADH + H+ => Ubiquinol + NAD+. Ubiquinone + NADH + H+ + 4 H+ <=> Ubiquinol + NAD+ + 4 H+ (R11945, EC 7.1.1.2). Catalysed by NADH-ubiquinone oxidoreductase chain 1: ND1 (7871594); NADH-ubiquinone oxidoreductase chain 2: ND2 (7871600); NADH-ubiquinone oxidoreductase chain 3: ND3 (7871599); NADH-ubiquinone oxidoreductase chain 4: ND4 (7871604); NADH-ubiquinone oxidoreductase chain 4L: ND4L (7871602); NADH-ubiquinone oxidoreductase chain 5: ND5 (7871603); NADH-ubiquinone oxidoreductase chain 6: ND6 (7871605); NADH dehydrogenase (ubiquinone) Fe-S protein 1: 120801263; NADH dehydrogenase (ubiquinone) Fe-S protein 2: ndufs2 (120797390); NADH dehydrogenase (ubiquinone) Fe-S protein 3: ndufs3 (120794877); NADH dehydrogenase (ubiquinone) Fe-S protein 7: ndufs7 (120791294); NADH dehydrogenase (ubiquinone) Fe-S protein 8: ndufs8b (120785323), ndufs8a (120800016); NADH dehydrogenase (ubiquinone) flavoprotein 1: 120784423, ndufv1 (120785951); NADH dehydrogenase (ubiquinone) flavoprotein 2: ndufv2 (120799485).
Ubiquinone + Succinate <=> Ubiquinol + Fumarate (R13223, EC 1.3.5.1). Catalysed by succinate dehydrogenase (ubiquinone) flavoprotein subunit: sdha; succinate dehydrogenase (ubiquinone) iron-sulfur subunit: 120803682, sdhb.
D-Ribose 5-phosphate <=> 5-Phospho-alpha-D-ribose 1-diphosphate. ATP + D-Ribose 5-phosphate <=> AMP + 5-Phospho-alpha-D-ribose 1-diphosphate (R01049, EC 2.7.6.1). Catalysed by ribose-phosphate pyrophosphokinase: prps1b (120785130), 120798290.
(Glc)3 (GlcNAc)2 (Man)9 (PP-Dol)1 + Protein asparagine <=> Dolichyl diphosphate + (Glc)3 (GlcNAc)2 (Man)9 (Asn)1. Protein asparagine + G00008 <=> Dolichyl diphosphate + G00009 (R05976, EC 2.4.99.18). Catalysed by dolichyl-diphosphooligosaccharide---protein glycosyltransferase subunit 4: ost4 (120788728); dolichyl-diphosphooligosaccharide---protein glycosyltransferase: 120783884, 120785956; dolichyl-diphosphooligosaccharide---protein glycosyltransferase subunit 1 (ribophorin I): rpn1 (120783407); dolichyl-diphosphooligosaccharide---protein glycosyltransferase subunit 2 (ribophorin II): rpn2 (120783451); dolichyl-diphosphooligosaccharide---protein glycosyltransferase subunit DAD1/OST2: dad1 (120799025); dolichyl-diphosphooligosaccharide---protein glycosyltransferase subunit DDOST/WBP1: ddost (120803624).
ADP + Orthophosphate <=> ATP + H2O. ATP + H2O <=> ADP + Orthophosphate (R00086, EC 3.6.1.15, 3.6.1.5, 3.6.1.-). Catalysed by adenosinetriphosphatase: 120805245, 120806634; apyrase: entpd3 (120783689), entpd1 (120794669); nucleoside-triphosphatase: ntpcr (120796150).
Malonyl-[acyl-carrier protein] + Hexadecanoyl-[acp] <=> 3-Oxostearoyl-[acp]. Hexadecanoyl-[acp] + Malonyl-[acyl-carrier protein] <=> 3-Oxostearoyl-[acp] + Acyl-carrier protein + CO2 (R07762, EC 2.3.1.179, 2.3.1.199). Catalysed by 3-oxoacyl-[acyl-carrier-protein] synthase II: oxsm; elongation of very long chain fatty acids protein 6: elovl6 (120785086).
Octanoyl-[acp] <=> Octanoic acid. Octanoyl-[acp] + H2O <=> Acyl-carrier protein + Octanoic acid (R08157, EC 3.1.2.21). Catalysed by medium-chain acyl-[acyl-carrier-protein] hydrolase: olah.
Decanoyl-[acp] <=> Decanoic acid. Decanoyl-[acp] + H2O <=> Acyl-carrier protein + Decanoic acid (R08158, EC 3.1.2.21). Catalysed by medium-chain acyl-[acyl-carrier-protein] hydrolase: olah.
Tetradecanoyl-[acp] <=> Tetradecanoic acid. Tetradecanoyl-[acp] + H2O <=> Acyl-carrier protein + Tetradecanoic acid (R08159, EC 3.1.2.14). Catalysed by fatty acid synthase, animal type: fasn.
Hexadecanoyl-[acp] <=> Hexadecanoic acid. Hexadecanoyl-[acp] + H2O <=> Acyl-carrier protein + Hexadecanoic acid (R01706, EC 2.3.1.85). Catalysed by fatty acid synthase, animal type: fasn.
Hexadecanoic acid <=> Palmitoyl-CoA. Palmitoyl-CoA + H2O <=> CoA + Hexadecanoic acid (R01274, EC 3.1.2.2, 3.1.2.22). Catalysed by acyl-coenzyme A thioesterase 1/2/4: acot20 (120788767), 120792935, 120798550, 120801764; palmitoyl-protein thioesterase: 120784150, ppt1 (120786077), ppt2b (120786358); acyl-coenzyme A thioesterase 7: acot7 (120803407).
Palmitoyl-CoA + Retinol <=> CoA + Retinyl palmitate (R02367, EC 2.3.1.76). Catalysed by diacylglycerol O-acyltransferase 1: dgat1b, dgat1a, 120792803.
Links Retinyl palmitate and Hexadecanoic acid + Retinol. Retinyl palmitate + H2O <=> Retinol + Hexadecanoic acid (R02368, EC 3.1.1.-). Catalysed by patatin-like phospholipase domain-containing protein 4: pnpla4 (120798177).
Retinol <=> Retinal. Retinol + NAD+ <=> Retinal + NADH + H+ (R02124, EC 1.1.1.1, 1.1.1.105). Catalysed by S-(hydroxymethyl)glutathione dehydrogenase / alcohol dehydrogenase: 120785338, 120785579, 120795054, 120795441; all-trans-retinol dehydrogenase (NAD+): 120798871; dehydrogenase/reductase SDR family member 7C: 120788462, dhrs7cb (120793975).
Retinal <=> beta-Carotene. beta-Carotene + Oxygen <=> 2 Retinal (R00032, EC 1.13.11.63). Catalysed by beta-carotene 15,15'-dioxygenase: bco1 (120790011), bco1l (120797958).
Retinal <=> Retinoate. Retinal + NAD+ + H2O <=> Retinoate + NADH + H+ (R02123, EC 1.2.1.36). Catalysed by retinal dehydrogenase: aldh1a2 (120791475), aldh1a3 (120791604), 120805334.
Retinoate <=> all-trans-4-Hydroxyretinoic acid. Retinoate + [Reduced NADPH---hemoprotein reductase] + Oxygen <=> all-trans-4-Hydroxyretinoic acid + [Oxidized NADPH---hemoprotein reductase] + H2O (R08392, EC 1.14.14.1, 1.14.14.-). Catalysed by cytochrome P450 family 3 subfamily A: 120796826, 120800946, 120800947, 120804233; cytochrome P450 family 26 subfamily A: cyp26a1 (120794332); cytochrome P450 family 26 subfamily B: cyp26b1 (120797602); cytochrome P450 family 26 subfamily C: cyp26c1 (120796547).
Retinal <=> Retinoate. Retinal + Oxygen + H2O <=> Retinoate + Hydrogen peroxide (R02125, EC 1.2.3.1). Catalysed by aldehyde oxidase: aox6 (120798313).
Links Retinol and Retinyl ester. Acyl-CoA + Retinol <=> CoA + Retinyl ester (R02366, EC 2.3.1.76). Catalysed by diacylglycerol O-acyltransferase 1: dgat1b, dgat1a, 120792803.
Links Retinyl ester and 11-cis-Retinol. Retinyl ester + H2O <=> 11-cis-Retinol + Fatty acid (R08388, EC 3.1.1.64). Catalysed by retinoid isomerohydrolase / lutein isomerase: 120790833, rpe65a (120798784).
11-cis-Retinol <=> 11-cis-Retinyl palmitate. Palmitoyl-CoA + 11-cis-Retinol <=> CoA + 11-cis-Retinyl palmitate (R08381, EC 2.3.1.76). Catalysed by diacylglycerol O-acyltransferase 1: dgat1b, dgat1a, 120792803.
11-cis-Retinol <=> 11-cis-Retinyl palmitate. Palmitoylphosphatidylcholine + 11-cis-Retinol <=> 11-cis-Retinyl palmitate + 2-Acyl-sn-glycero-3-phosphocholine (R08389, EC 2.3.1.135). Catalysed by phosphatidylcholine-retinol O-acyltransferase: 120797300, lratb.2 (120797305), si:dkey-30k22.5 (120800556), lrata (120800617).
Retinol <=> Retinal. Retinol + NADP+ <=> Retinal + NADPH + H+ (R08379, EC 1.1.1.300, 1.1.1.-). Catalysed by short-chain dehydrogenase/reductase 3: dhrs3b (120807538); dehydrogenase/reductase SDR family member 4: dhrs4 (120797608); retinol dehydrogenase 8: zgc:109982 (120791000), 120799967, rdh8a (120805458), 120807122; retinol dehydrogenase 10: 120783078, 120783103, rdh10a (120789528); retinol dehydrogenase 12: crdhl (120784530), si:dkey-73n8.3 (120789703), zgc:112332 (120789704), rdh12l (120789809), si:ch211-107o10.3 (120791156), 120793779, rdh12 (120795187); retinol dehydrogenase 13: 120794479.
Links Retinol and Retinyl ester. Phosphatidylcholine + Retinol <=> 2-Acyl-sn-glycero-3-phosphocholine + Retinyl ester (R08387, EC 2.3.1.135). Catalysed by phosphatidylcholine-retinol O-acyltransferase: 120797300, lratb.2, si:dkey-30k22.5, lrata.
CoA <=> Acyl-carrier protein. CoA + Apo-[acyl-carrier protein] <=> Adenosine 3',5'-bisphosphate + Acyl-carrier protein (R01625, EC 2.7.8.-). Catalysed by 4'-phosphopantetheinyl transferase: aasdhppt (120791900).
Pantetheine 4'-phosphate <=> Dephospho-CoA. Dephospho-CoA + H2O <=> Pantetheine 4'-phosphate + AMP (R03036, EC 3.6.1.9). Catalysed by ectonucleotide pyrophosphatase/phosphodiesterase family member 1/3: 120786351, enpp1 (120789087).
Acetyl-CoA <=> Malonyl-CoA. Malonyl-CoA <=> Acetyl-CoA + CO2 (R00233, EC 4.1.1.9). Catalysed by malonyl-CoA decarboxylase: mlycd (120793651).
